TCA Cycle in Clostridium acetobutylicum ATCC 824
Subsystem of Clostridium acetobutylicum ATCC 824 SEED model (ModelSEED/ProjectNotebooks), a genome-scale metabolic model of Clostridium acetobutylicum ATCC 824. It holds 6 reactions and 7 genes.

reaction | equation | compartment | EC | gene rule | PMID
citrate hydro-lyase | Citrate ⇌ Isocitrate | cytosol | 4.2.1.3 | peg.1136 | -
isocitrate hydro-lyase | Isocitrate ⇌ H2O + cis-Aconitate | cytosol | 4.2.1.3 | peg.1136 | -
citrate hydro-lyase | Citrate ⇌ H2O + cis-Aconitate | cytosol | 4.2.1.3 | peg.1136 | -
Isocitrate:NAD+ oxidoreductase (decarboxylating) | NAD + Isocitrate → NADH + CO2 + 2-Oxoglutarate | cytosol | 1.1.1.41 | peg.1137 | -
2-oxoglutarate synthase (rev) | CO2 + H+ + Succinyl-CoA + Reducedferredoxin ⇌ CoA + 2-Oxoglutarate + Oxidizedferredoxin | cytosol | 1.2.7.3 | peg.2601 and peg.2602 | -
(S)-Malate hydro-lyase | L-Malate ⇌ H2O + Fumarate | cytosol | 4.2.1.2 | (peg.3219 and peg.3220) or peg.444 | -

Genes: peg.1136, peg.1137, peg.3219, peg.3220, peg.444, peg.2601, peg.2602